Cardiolipin Biosynthesis CL(i-12:0/14:0/14:0/22:0) (SMP0309769)

Organism: Mus musculus
Category: Metabolite Pathway / Metabolic

Description:
Cardiolipin (CL) is an important component of the inner mitochondrial membrane where it constitutes about 20% of the total lipid composition. It is essential for the optimal function of numerous enzymes that are involved in mitochondrial energy metabolism (Wikipedia). Cardiolipin biosynthesis occurs mainly in the mitochondria, but there also exists an alternative synthesis route for CDP-diacylglycerol that takes place in the endoplasmic reticulum. This second route may supplement this pathway. All membrane-localized enzymes are coloured dark green in the image. First, dihydroxyacetone phosphate (or glycerone phosphate) from glycolysis is used by the cytosolic enzyme glycerol-3-phosphate dehydrogenase [NAD(+)] to synthesize sn-glycerol 3-phosphate. Second, the mitochondrial outer membrane enzyme glycerol-3-phosphate acyltransferase esterifies an acyl-group to the sn-1 position of sn-glycerol 3-phosphate to form 1-acyl-sn-glycerol 3-phosphate (lysophosphatidic acid or LPA). Third, the enzyme 1-acyl-sn-glycerol-3-phosphate acyltransferase converts LPA into phosphatidic acid (PA or 1,2-diacyl-sn-glycerol 3-phosphate) by esterifying an acyl-group to the sn-2 position of the glycerol backbone. PA is then transferred to the inner mitochondrial membrane to continue cardiolipin synthesis. Fourth, magnesium-dependent phosphatidate cytidylyltransferase catalyzes the conversion of PA into CDP-diacylglycerol. Fifth, CDP-diacylglycerol--glycerol-3-phosphate 3-phosphatidyltransferase synthesizes phosphatidylglycerophosphate (PGP). Sixth, phosphatidylglycerophosphatase and protein-tyrosine phosphatase dephosphorylates PGP to form phosphatidylglycerol (PG). Last, cardiolipin synthase catalyzes the synthesis of cardiolipin by transferring a phosphatidyl group from a second CDP-diacylglycerol to PG. It requires a divalent metal cation cofactor.

References:
PMID 3027100, PMID 3755721, PMID 3015943, PMID 1721057, PMID 16682971, PMID 16141072